AGORA2 Bacillus cereus NC7401: O-glycan degradation
Organism: Bacillus cereus NC7401
4 reactions and 1 gene.

1. GD1b synthase (GD1BS)
   CMP-N-acetyl-beta-neuraminate(2-) + ganglioside GM1 <=> CMP + GD1b + H+  (cytosol)
   Genes: BCN_RS20645

2. GD2 synthase (GD2S)
   N-Acetyl-D-galactosaminyl-1,4-beta-N-acetylneuraminyl-2,3-alpha-D- galactosyl-1,4-beta-D-glucosylceramide + CMP-N-acetyl-beta-neuraminate(2-) <=> CMP + GD2 + H+  (cytosol)
   Genes: BCN_RS20645

3. GQ1 synthase (GQ1S)
   CMP-N-acetyl-beta-neuraminate(2-) + GT1a <=> CMP + GQ1 + H+  (cytosol)
   Genes: BCN_RS20645

4. GT1b synthase (GT1BS)
   CMP-N-acetyl-beta-neuraminate(2-) + N-acetylneuraminosyl-D-galactosyl-N-acetyl-D-galactosaminyl-(N-acetylneuraminosyl)-D-galactosyl-D-glucosylceramide dianion <=> CMP + GT1b + H+  (cytosol)
   Genes: BCN_RS20645